AGORA2 Escherichia coli 3431: Ubiquinone and other terpenoid-quinone biosynthesis
Organism: Escherichia coli 3431
28 reactions and 18 genes.

reaction | equation | compartment | EC | gene rule | PMID
2OMMBOX: oxidoreductase | 2-Octaprenyl-3-methyl-6-methoxy-1,4-benzoquinone + NADPH + O2 → H2O + NADP+ + 2-Octaprenyl-3-methyl-5-hydroxy-6-methoxy-1,4-benzoquinone | cytosol | 1.14.13.- | 670892.3.3039_16.peg | -
DMQMT2: 3-demethylubiquinone-9 3-o-methyltransferase | S-Adenosyl-L-methionine + 2-Octaprenyl-3-methyl-5-hydroxy-6-methoxy-1,4-benzoquinone ⇌ S-Adenosyl-L-homocysteine + Ubiquinone-8 | cytosol | 2.1.1.64 | 670892.3.4170_11.peg or 670892.3.4170_11.peg | -
AMMQT72: S-adenosylmethione,2-demthylmenaquinone methyltransferase (menaquinone 7) | S-Adenosyl-L-homocysteine + Menaquinol 7 + NADP+ → 2-Demethylmenaquinone 7 + S-Adenosyl-L-methionine + NADPH | cytosol | - | - | -
DHNAOT7: 1,4-dihydroxy-2-naphthoate polyprenyltransferase | 2-Demethylmenaquinone 7 + CO2 + NADH + Diphosphate → 1,4-Dihydroxy-2-naphthoate + all-trans-Heptaprenyl diphosphate + NAD+ | cytosol | 2.5.1.74 | - | -
DHNAOT: 1,4-dihydroxy-2-naphthoate octaprenyltransferase | 1,4-Dihydroxy-2-naphthoate + all-trans-Octaprenyl diphosphate → 2-Demethylmenaquinone 8 + CO2 + H+ + Diphosphate | cytosol | - | 670892.3.2203.peg | -
AMMQT8r: S-adenosylmethione:2-demthylmenaquinone methyltransferase (menaquinone 8) | 2-Demethylmenaquinone 8 + S-Adenosyl-L-methionine ⇌ S-Adenosyl-L-homocysteine + H+ + Menaquinone 8 | cytosol | - | 670892.3.1057.peg | -
DHNAOT4: 1,4-dihydroxy-2-naphthoate octaprenyltransferase | 1,4-Dihydroxy-2-naphthoate + H+ + all-trans-Octaprenyl diphosphate → 2-Demethylmenaquinol 8 + CO2 + Diphosphate | cytosol | 2.5.1.74 | - | -
AMMQLT8: S-adenosylmethione:2-demthylmenaquinole methyltransferase (menaquinone 8) | 2-Demethylmenaquinol 8 + S-Adenosyl-L-methionine → S-Adenosyl-L-homocysteine + H+ + Menaquinol 8 | cytosol | 2.1.1.163 | - | -
DMQMT: 3-Dimethylubiquinonol 3-methyltransferase | 2-Octaprenyl-3-methyl-5-hydroxy-6-methoxy-1,4-benzoquinol + S-Adenosyl-L-methionine → S-Adenosyl-L-homocysteine + H+ + Ubiquinol-8 | cytosol | 2.1.1.64 | - | -
OHPHM: 2-octaprenyl-6-hydroxyphenol methylase | 2-Octaprenyl-6-hydroxyphenol + S-Adenosyl-L-methionine → 2-Octaprenyl-6-methoxyphenol + S-Adenosyl-L-homocysteine + H+ | cytosol | 2.1.1.222, 2.1.1.64 | 670892.3.4170_11.peg or 670892.3.4170_11.peg | -
2OMPHH: 2-octaprenyl-6-methoxyphenol hydroxylase | 2-Octaprenyl-6-methoxyphenol + O2 → 2-Octaprenyl-6-methoxy-1,4-benzoquinone + H2O | cytosol | 1.14.13.- | 670892.3.4954.peg | -
OMPHHX3: 2-octaprenyl-6-methoxyphenol hydroxylase (anaerobic) | 2-Octaprenyl-6-methoxyphenol + 2 ATP + 3 H2O + NAD+ → 2-Octaprenyl-6-methoxy-1,4-benzoquinol + 2 ADP + 3 H+ + NADH + 2 phosphate | cytosol | 1.14.13.- | - | -
OMBZLM: 2-Octaprenyl-6-methoxy-benzoquinol methylase | 2-Octaprenyl-6-methoxy-1,4-benzoquinol + S-Adenosyl-L-methionine → 2-Octaprenyl-3-methyl-6-methoxy- 1,4-benzoquinol + S-Adenosyl-L-homocysteine + H+ | cytosol | 2.1.1.201 | - | -
OMMBLHX3: 2-Octaprenyl-3-methyl-6-methoxy-1,4-benzoquinol hydroxylase (anaerobic) | 2-Octaprenyl-3-methyl-6-methoxy- 1,4-benzoquinol + 2 ATP + 3 H2O + NAD+ → 2-Octaprenyl-3-methyl-5-hydroxy-6-methoxy-1,4-benzoquinol + 2 ADP + 3 H+ + NADH + 2 phosphate | cytosol | 1.14.13.- | - | -
CHRPL: Chorismate pyruvate lyase | chorismate → 4-hydroxybenzoate + Pyruvate | cytosol | 4.1.3.40 | 670892.3.2312_1.peg | -
HBZOPT: Hydroxybenzoate octaprenyltransferase | 4-hydroxybenzoate + all-trans-Octaprenyl diphosphate → 3-Octaprenyl-4-hydroxybenzoate + Diphosphate | cytosol | 2.5.1.39 | 670892.3.2313_4.peg | -
OPHBDC: Octaprenyl-hydroxybenzoate decarboxylase | 3-Octaprenyl-4-hydroxybenzoate + H+ → 2-Octaprenylphenol + CO2 | cytosol | 4.1.1.- | 670892.3.1049_6.peg | -
NOPHMO: R04987 | 2-Octaprenylphenol + H+ + NADPH + O2 → 2-Octaprenyl-6-hydroxyphenol + H2O + NADP+ | cytosol | 1.14.13.- | 670892.3.4955.peg | -
OPHHX3: 2-Octaprenylphenol hydroxylase (anaerobic) | 2-Octaprenylphenol + 2 ATP + 3 H2O + NAD+ → 2-Octaprenyl-6-hydroxyphenol + 2 ADP + 3 H+ + NADH + 2 phosphate | cytosol | - | - | -
2S6HCC: 2 succinyl 6 hydroxy 2 4 cyclohexadiene 1 carboxylate synthase | 2-Oxoglutarate + H+ + Isochorismate ⇌ 2-Succinyl-6-hydroxy-2,4-cyclohexadiene-1-carboxylate + CO2 + Pyruvate | cytosol | 4.2.99.20, 2.2.1.9 | - | -
SUCBZS: O-succinylbenzoate-CoA synthase | 2-Succinyl-6-hydroxy-2,4-cyclohexadiene-1-carboxylate → H2O + o-Succinylbenzoate | cytosol | 4.2.1.- | 670892.3.4204.peg | -
SUCBZL: o-succinylbenzoate-CoA ligase | ATP + CoA + o-Succinylbenzoate → AMP + Diphosphate + O-Succinylbenzoyl-CoA | cytosol | 6.2.1.26 | 670892.3.4203.peg | -
DHNAS: 1,4-dihydroxy-2-naphthoyl-CoA synthase | H+ + O-Succinylbenzoyl-CoA → 1,4-Dihydroxy-2-naphthoyl-CoA + H2O | cytosol | - | EC3431_RS04895 | -
NCOAH: 1,4-dihydroxy-2-naphthoyl-CoA hydrolase | 1,4-Dihydroxy-2-naphthoyl-CoA + H2O → CoA + 1,4-Dihydroxy-2-naphthoate + H+ | cytosol | - | 670892.3.862.peg | -
NPHS: naphthoate synthase | O-Succinylbenzoyl-CoA → CoA + 1,4-Dihydroxy-2-naphthoate | cytosol | 4.1.3.36 | 670892.3.4205.peg | -
ICHORS: isochorismate synthase | chorismate ⇌ Isochorismate | cytosol | 5.4.99.6 | 670892.3.3114.peg or 670892.3.4208.peg | -
SEPHCHS: 2-succinyl-5-enolpyruvyl-6-hydroxy-3-cyclohexene-1-carboxylic-acid synthase | 2-Oxoglutarate + H+ + Isochorismate → 2-Succinyl-5-enolpyruvyl-6-hydroxy-3-cyclohexene-1-carboxylate + CO2 | cytosol | 2.2.1.9 | 670892.3.4207.peg | -
SHCHCS3: 2-succinyl-6-hydroxy-2,4-cyclohexadiene-1-carboxylate synthase | 2-Succinyl-5-enolpyruvyl-6-hydroxy-3-cyclohexene-1-carboxylate → 2-Succinyl-6-hydroxy-2,4-cyclohexadiene-1-carboxylate + Pyruvate | cytosol | 4.2.99.20 | 670892.3.4206.peg | -